Glycine, serine and threonine metabolism in an organism or community that the file does not name
Subsystem of iEcun (maureencarey/paradigm), a genome-scale metabolic model of an organism or community that the file does not name. It holds 3 reactions.
The model file names no subsystems; reactions are grouped by the subsystem or pathway that their identifiers have in BiGG, VMH, KEGG or MetaCyc, so a group may be only a fragment of its pathway.

1. 2-Oxobutanoate dehydrogenase, cytosolic (OBDHc)
   2-Oxobutanoate + CoA + NAD+ → CO2 + NADH + Propanoyl-CoA  (cytoplasm)

2. Glycolate dehydrogenase (GCLDHc)
   Oxidized ferredoxin + Glycolate → Reduced ferredoxin + Glyoxylate  (cytoplasm)

3. Acetyl-CoA:glycine C-acetyltransferase (GLYATxc), EC 2.3.1.37, 2.3.1.29
   Acetyl-CoA + Glycine → L-2-Amino-3-oxobutanoate + CoA + H+  (cytoplasm)